One subsystem of AGORA2 Staphylococcus aureus subsp aureus H29, a genome-scale metabolic model of Staphylococcus aureus subsp aureus H29, version 2.01: 5 reactions and 4 genes.

- ATP + H+ + Propionate => Propinol adenylate + Diphosphate in the cytosol. Propanoate:CoA ligase (AMP-forming) irreversible, encoded by D835_RS0108880.
- Propinol adenylate + CoA <=> AMP + H+ + Propanoyl-CoA in the cytosol. Propinol Adenylate:Coa Ligase (AMP-Forming) Ec:6.2.1.17 Ec:6.2.1.1, encoded by D835_RS0108880.
- ATP + D-glycerate => 3-Phospho-D-glycerate + ADP + H+ in the cytosol. ATP:(R)-Glycerate 3-Phosphotransferase Ec:2.7.1.31, encoded by D835_RS0103615 or D835_RS0105655.
- Isocitrate + NADP+ <=> oxalatosuccinate(3-) + H+ + NADPH in the cytosol. Isocitrate:NADP+ Oxidoreductase (Decarboxylating) Ec:1.1.1.42, encoded by D835_RS0109095.
- oxalatosuccinate(3-) + H+ => 2-Oxoglutarate + CO2 in the cytosol. Oxalosuccinate:NADP+ Oxidoreductase (Decarboxylating) Ec:1.1.1.42, encoded by D835_RS0109095.

Subsystem: Unassigned